Reactions with no subsystem in Helicobacter pylori BM012A
Subsystem of 1407462.3 (emmamglass/Bacterial_Pathogens_GENRE_Database), a genome-scale metabolic model of Helicobacter pylori BM012A. It holds 111 reactions and 87 genes.
Gene identifiers with a prefix, such as hef:HPF16_0770, appear to be sequence matches in KEGG and can belong to other species.

1. 2-oxoglutarate synthase (rxn31312_c), EC 1.2.7.3
   Succinyl-CoA + Reducedferredoxin + CO2 + H+ ⇌ 2-Oxoglutarate + Oxidizedferredoxin + CoA  (cytosol)
   Genes: hef:HPF16_0770 or heb:U063_0897 or hpy:HP0590 or heb:U063_0895

2. L Glutamate Ferredoxin Oxidoreductase Transaminating (rxn31383_c)
   10 2-Oxoglutarate + 10 L-Glutamine + 20 H+ + 7 Reducedferredoxin ⇌ 20 L-Glutamate + 7 Oxidizedferredoxin  (cytosol)

3. Glutamyl-tRNA synthetase, mitochondrial (rxn13032_c)
   ATP + L-Glutamate ⇌ PPi + AMP + L-Glutamyl-tRNA-Glu  (cytosol)

4. rxn05787 (rxn05787_c)
   Protein ⇌ L-Glutamyl-tRNA-Glu  (cytosol)

5. L Glutamate Trna Glu Ligase Amp Forming (rxn31475_c)
   33 ATP + 26 L-Glutamate + 12 tRNA-Glu ⇌ 22 PPi + 43 AMP + 39 H+ + 6 L-Glutamyl-tRNA-Glu  (cytosol)

6. Protein biosynthesis (protein_rxn)
   0.5 L-Alanine + 0.25 L-Arginine + 0.5 L-Asparagine + 0.5 L-Aspartate + 0.05 L-Cysteine + 0.25 L-Glutamine + 0.5 L-Glutamate + 0.5 Glycine + 0.05 L-Histidine + 0.5 L-Isoleucine + 0.5 L-Leucine + 0.5 L-Lysine + 0.25 L-Methionine + 0.5 L-Phenylalanine + 0.25 L-Proline + 0.5 L-Serine + 0.5 L-Threonine + 0.05 L-Tryptophan + 0.25 L-Tyrosine + 0.5 L-Valine + H2O + 20 ATP → Protein biosynthesis + 20 ADP + 20 Phosphate  (cytosol)

7. Biomass Reaction (biomass_GmNeg)
   0.4 Protein biosynthesis + 0.15 RNA transcription + 0.05 DNA replication + 0.05 Lipid + 0.2 Cofactor Pool + 20 H2O + 20 ATP → Biomass + 20 ADP + 20 Phosphate  (cytosol)

8. Protein Synthesis C (rxn31601_c)
   1.527 L-Glutamate + 0.044 Glycine + 1.153 L-Alanine + 5.7e-05 L-Lysine + 0.414 L-Aspartate + 0.096 L-Arginine + 0.612 L-Serine + 0.123 L-Methionine + 0.004 L-Tryptophan + 0.313 L-Phenylalanine + 0.244 L-Tyrosine + 1.509 L-Leucine + 0.091 L-Histidine + 0.762 L-Proline + 0.249 L-Valine + 0.175 L-Threonine + 0.464 L-Isoleucine + 0.031 L-Cystine ⇌ Protein  (cytosol)

9. Protein synthesis (B. subtilis) (rxn05296_c)
   0.4928 L-Glutamate + 0.7723 Glycine + 0.5051 L-Alanine + 0.6114 L-Lysine + 0.2801 L-Aspartate + 0.3653 L-Arginine + 0.4928 L-Glutamine + 0.4091 L-Serine + 0.2145 L-Methionine + 0.1028 L-Tryptophan + 0.3329 L-Phenylalanine + 0.2097 L-Tyrosine + 0.1073 L-Cysteine + 0.6555 L-Leucine + 0.1546 L-Histidine + 0.3041 L-Proline + 0.2801 L-Asparagine + 0.5807 L-Valine + 0.3526 L-Threonine + 0.5107 L-Isoleucine ⇌ Protein  (cytosol)

10. (FeFe)-hydrogenase (rxn35454_c), EC 1.12.7.2, 1.12.99.-
   2 H+ + 2 Reducedferredoxin ⇌ 2 Oxidizedferredoxin + H2  (cytosol)
   Genes: vai:BU251_04515 or atm:ANT_22050

11. rxn41598_c, EC 1.18.6.2
   12 Reduced-ferredoxins + 40 H2O + 40 ATP + N2 ⇌ 12 Oxidized-ferredoxins + 40 ADP + 40 Phosphate + 2 NH3 + 26 H+ + 3 H2  (cytosol)

12. NADH:(quinone-acceptor) oxidoreductase (rxn06429_c), EC 1.6.5.2
   Vitamin K + NADH + H+ ⇌ Reduced Vitamin K + NAD  (cytosol)
   Genes: nfl:COO91_09406

13. Monocarboxylic acid amide amidohydrolase (rxn06522_c), EC 3.5.1.4
   Monocarboxylic acid amide + H2O ⇌ Carboxylic acid + NH3  (cytosol)
   Genes: hpa:HPAG1_0296

14. R08589_c (rxn31546_c)
   14 1,4-Dihydroxy-6-naphthoate + 25 H+ → 12 Cyclic de-hypoxanthine futalosine  (cytosol)
   Genes: heb:U063_0491

15. ATP:adenylylsulfate 3'-phosphotransferase (rxn03372_c), EC 2.7.1.25
   Adenylylselenate + ATP ⇌ 3'-Phosphoadenylylselenate + ADP + H+  (cytosol)
   Genes: ahu:A6A40_03165 or aol:S58_11700 or pmob:HG718_01310 or bra:BRADO1063

16. Acylphosphatase (rxn34191_c), EC 3.6.1.7
   1,3-Bisphospho-D-glycerate + H2O → 3-Phosphoglycerate + Phosphate + H+  (cytosol)
   Genes: jpo:G7058_10880

17. Dolichyl-Diphosphooligosaccharide:Protein-L-Asparagine Oligopolysaccharidotransferase (rxn06620_c), EC 2.4.1.119, 2.4.99.18
   Protein asparagine + Oligosaccharide-PP-Dol ⇌ Glycoprotein with the oligosaccharide chain attached by N-glycosyl linkage to protein L-asparagine + Dolichyl diphosphate  (cytosol)
   Genes: taa:NMY3_00408

18. (Deoxyribonucleotide)n:5'-phospho-(deoxyribonucleotide)m ligase (AMP-forming) (rxn15042_c), EC 6.5.1.1
   DNA 5'-phosphate + ATP ⇌ DNA + PPi + AMP  (cytosol)
   Genes: mgos:DIU38_006105

19. (Deoxyribonucleotide)n:5'-phospho-(deoxyribonucleotide)m ligase (AMP-forming, NMN-forming) (rxn15043_c), EC 6.5.1.2
   NAD + DNA 5'-phosphate ⇌ AMP + Nicotinamide ribonucleotide + DNA  (cytosol)
   Genes: rum:CK1_05510 or heb:U063_0919

20. Urea Amidohydrolase (rxn31388_c)
   2 Urea + 2 H2O → 2 CO2 + 3 NH3  (cytosol)
   Genes: hpa:HPAG1_0073 or hpy:HP0073

21. Purine-Nucleoside:Phosphate Ribosyltransferase (rxn01684_c), EC 2.4.2.1
   Purine + Ribose 1-phosphate → Nebularine + Phosphate  (cytosol)
   Genes: heb:U063_0174

22. 3'(2'),5'-BISPHOSPHATE-NUCLEOTIDASE-RXN (rxn32810_c), EC 3.1.3.7
   H2O + Adenosine 3-5-bisphosphate → Phosphate + AMP  (cytosol)
   Genes: dal:Dalk_2742 or capn:CBG49_08815 or kst:KSMBR1_2007

23. Cytochrome C Oxidase (rxn33884_c), EC 1.7.2.1, 1.9.3.1
   4 Cytochrome c2+ + O2 + 4 H+ ⇌ 4 Cytochrome c3+ + 2 H2O  (cytosol)
   Genes: hhy:Halhy_4875 or gst:HW35_16095 or rbar:AWN76_001580 or gim:F1728_07330

24. Pled (rxn26310_c), EC 2.7.7.65
   2 GTP ⇌ cdiGMP + 2 PPi + 2 H+  (cytosol)
   Genes: mev:Metev_1159 or salq:SYNTR_2283 or spdr:G6053_08990 or fil:BN1229_v1_0342 or dti:Desti_0042 or gao:A2G06_00385

25. Phosphodiesterase (Misleading) (rxn26073_c), EC 3.1.4.52
   H2O + cdiGMP ⇌ 5'-Phosphoguanylyl(3'->5')guanosine + H+  (cytosol)
   Genes: zdf:AN401_00140 or mad:HP15_p187g91

26. tRNA-guanine:queuine tRNA-ribosyltransferase (rxn06485_c), EC 2.4.2.29
   Base Q + tRNA guanine ⇌ tRNA queuine + Guanine  (cytosol)
   Genes: psf:PSE_3210 or heb:U063_0621

27. 1.3.1.10-RXN (rxn37889_c), EC 1.3.1.104, 1.3.1.39
   Acyl-[acyl-carrier protein] + NADP ⇌ trans-2,3-Dehydroacyl-[acyl-carrier protein] + NADPH + H+  (cytosol)
   Genes: heb:U063_0535

28. Plastoquinol:oxidized-plastocyanin oxidoreductase (rxn12059_c), EC 1.10.9.1
   Plastoquinol-9 + 2 Oxidized plastocyanin ⇌ Plastoquinone A + 2 Reduced plastocyanin + 2 H+  (cytosol)
   Genes: gbm:Gbem_1088

29. Plastoquinol:oxidized-plastocyanin oxidoreductase (rxn11995_c), EC 1.10.9.1
   Plastoquinol-1 + 2 Oxidized plastocyanin ⇌ Plastoquinone-1 + 2 H+ + 2 Reduced plastocyanin  (cytosol)
   Genes: gbm:Gbem_1088

30. Malate Oxidase (rxn20161_c), EC 1.1.3.3
   O2 + L-Malate → H2O2 + Oxaloacetate  (cytosol)
   Genes: heb:U063_0429

31. Methanol Hydrogen Peroxide Oxidoreductase (rxn31397_c), EC 1.11.1.21, 1.11.1.6, 1.11.1.7
   Methanol + H2O2 → Formaldehyde + 2 H2O  (cytosol)
   Genes: hpl:HPB8_1087 or heb:U063_1188

32. 4-Carboxy-4-hydroxy-2-oxoadipate hydro-lyase (rxn03272_c), EC 4.2.1.80
   4-Carboxy-4-hydroxy-2-oxoadipate ⇌ 4-Carboxy-2-oxo-3-hexenedioate + H2O  (cytosol)
   Genes: ebw:BWG_0239

33. CTP: 2-C-Methyl-D-erythritol 4-phosphate cytidylyltransferase (rxn31708_c), EC 2.7.7.60
   PPi + 4--cytidine5-diphospho-2-C-methyl-D-erythritol → ADP + CTP + 2-C-methyl-D-erythritol4-phosphate  (cytosol)
   Genes: heb:U063_1224

34. CTP,CTP,ATP:tRNA cytidylyl,cytidylyl,adenylyltransferase (rxn16219_c), EC 2.7.7.72
   tRNA precursor + ATP + 2 CTP ⇌ tRNA with a 3' CCA end + 3 PPi  (cytosol)
   Genes: psor:RSJ16_14500

35. ATP:tRNA adenylyltransferase (rxn16223_c), EC 2.7.7.72
   tRNA with a 3' CC + ATP ⇌ PPi + H+ + tRNA with a 3' CCA end  (cytosol)
   Genes: psor:RSJ16_14500

36. CTP:tRNA cytidylyltransferase (rxn16220_c), EC 2.7.7.72
   CTP + tRNA precursor ⇌ tRNA with a 3' cytidine + PPi  (cytosol)
   Genes: psor:RSJ16_14500

37. CTP:tRNA cytidylyltransferase (rxn16221_c), EC 2.7.7.72
   CTP + tRNA with a 3' cytidine ⇌ tRNA with a 3' CC + PPi + H+  (cytosol)
   Genes: psor:RSJ16_14500

38. RNA transcription (rna_rxn)
   0.5 CTP + 0.5 UTP + 2 ATP + 0.5 GTP + H2O → RNA transcription + 2 ADP + 2 Phosphate + PPi  (cytosol)

39. Atp:L-Selenomethione S-Adenosyltransferase (rxn03264_c), EC 2.5.1.6
   Selenomethionine + H2O + ATP ⇌ Se-Adenosylselenomethionine + Phosphate + PPi + H+  (cytosol)
   Genes: heb:U063_0537

40. Glucose 6-Phosphate Dehydrogenase (G6P-A) (rxn35355_c), EC 1.1.1.49
   NADP + 6-O-phosphonato-alpha-D-glucopyranose ⇌ NADPH + H+ + 6-phospho-D-glucono-1-5-lactone  (cytosol)
   Genes: heb:U063_1417

41. Aconitate Hydratase, Glyoxysome (rxn35518_c), EC 4.2.1.3
   Citrate ⇌ Isocitrate  (cytosol)
   Genes: heb:U063_1084

42. ATP:N-acetyl-D-glucosamine 1-phosphotransferase (rxn15882_c), EC 2.7.1.162
   ATP + N-Acetyl-beta-D-glucosamine ⇌ 2-acetamido-2-deoxy-1-O-phosphonato-alpha-D-glucopyranose + ADP + H+  (cytosol)
   Genes: rva:Rvan_3095

43. 3-Methyl-2-Oxobutanoate:Lipoamide Oxidoreductase(Decarboxylating And Acceptor-2-Methylpropanoylating) (rxn30541_c), EC 1.2.4.4
   H+ + 3-Methyl-2-oxobutanoate + Lipoamide → S-(2-Methylpropionyl)-dihydrolipoamide + CO2  (cytosol)
   Genes: vbs:EGM51_15505

44. 2-oxoisovalerate dehydrogenase, putative / 3-methyl-2-oxobutanoate dehydrogenase, putative / branched-chain alpha-keto acid dehydrogenase E1 alpha subunit, putative (rxn31250_c), EC 1.2.4.4
   2-Oxo-3-methylvalerate + H+ + Lipoamide ⇌ S-(2-Methylbutanoyl)-dihydrolipoamide + CO2  (cytosol)
   Genes: vbs:EGM51_15505

45. 4-Methyl-2-Oxopentanoate:[Dihydrolipoyllysine-Residue (2-Methylpropanoyl)Transferase] Lipoyllysine 2-Oxidoreductase (Decarboxylating, Acceptor-2-Methylpropanoylating) (rxn06031_c), EC 1.2.4.4
   4MOP + Lipoamide ⇌ S-(3-Methylbutanoyl)-dihydrolipoamide-E + CO2  (cytosol)
   Genes: vbs:EGM51_15505

46. acyl-ACP:sn-glycerol-3-phosphate 1-O-acyltransferase (rxn14401_c), EC 2.3.1.15
   Glycerol-3-phosphate + Acyl-[acyl-carrier protein] ⇌ 1-Acyl-sn-glycerol 3-phosphate + ACP  (cytosol)
   Genes: hpl:HPB8_1366 or heb:U063_1530

47. acyl-ACP:1-acyl-sn-glycerol-3-phosphate 2-O-acyltransferase (rxn14402_c), EC 2.3.1.51
   1-Acyl-sn-glycerol 3-phosphate + Acyl-[acyl-carrier protein] ⇌ 1,2-diacyl-sn-glycerol 3-phosphate + ACP  (cytosol)
   Genes: heb:U063_0260

48. glycoprotein-phosphatidylinositol phosphatidohydrolase (rxn07123_c), EC 3.1.4.50
   H2O ⇌ 1,2-diacyl-sn-glycerol 3-phosphate  (cytosol)

49. Butyryl [Acyl Carrier Protein] Malonyl [Acyl Carrier Protein] C Acyltransferase Decarboxylating (rxn31461_c)
   18 H+ + 15 Butyryl-ACP + 4 Malonyl-acyl-carrierprotein- ⇌ 4 CO2 + 4 3-Oxohexanoyl-[acp] + 15 ACP  (cytosol)

50. 1-tetradecanoyl-sn-glycerol 3-phosphate O-acyltransferase (n-C14:0) (rxn08084_c), EC 2.3.1.51
   1-tetradecanoyl-sn-glycerol 3-phosphate + H+ + Myristoyl-ACP ⇌ 1,2-ditetradecanoyl-sn-glycerol 3-phosphate + ACP  (cytosol)

51. glycerol-3-phosphate acyltransferase (C14:0) (rxn08547_c), EC 2.3.1.15
   Glycerol-3-phosphate + Myristoyl-ACP ⇌ ACP + 1-tetradecanoyl-sn-glycerol 3-phosphate  (cytosol)

52. rxn41635_c
   Stearoyl-[acyl-carrier protein] + 1-octadecanoyl-sn-glycerol 3-phosphate ⇌ ACP + (2R)-2,3-bis(octadecanoyloxy)propyl phosphate  (cytosol)

53. CDP-Diacylglycerol pyrophostatase (n-C14:0) (rxn08200_c), EC 3.6.1.26
   CDP-1,2-ditetradecanoylglycerol + H2O ⇌ 1,2-ditetradecanoyl-sn-glycerol 3-phosphate + CMP + H+  (cytosol)

54. diacylglycerol kinase (n-C14:0) (rxn08295_c), EC 2.7.1.107
   1,2-Diacyl-sn-glycerol ditetradecanoyl + ATP ⇌ ADP + 1,2-ditetradecanoyl-sn-glycerol 3-phosphate  (cytosol)

55. [enzyme]-S-sulfanylcysteine:tRNA-uridine sulfurtransferase(ATP-hydrolysing) (rxn14132_c), EC 2.8.1.4
   tRNA uridine + C15812 + ATP ⇌ C15811 + tRNA containing s2U + PPi + AMP  (cytosol)
   Genes: heb:U063_0016 or heb:U063_0274

56. tRNA uridine 5-carboxymethylaminomethyl modification (rxn14208_c)
   5-Formyltetrahydrofolate + tRNA containing s2U + Glycine + AH2 ⇌ Tetrahydrofolate + tRNA containing cnm5s2U + H2O + A  (cytosol)
   Genes: heb:U063_1474 or srp:SSUST1_1358 or elt:FGE20_10190 or heb:U063_0554 or gaa:HX109_14375 or kga:ST1E_0213

57. Bifunctional Dihydrofolate Reductase-Thymidylate Synthase 1 / Dhfr-Ts (Thy-1) (rxn00685_c), EC 1.5.1.3
   NAD + Tetrahydrofolate → Folate + NADH + 3 H+  (cytosol)

58. Cofactor Pool (cofactor_rxn)
   0.005 Pyridoxol + 0.005 Folate + 0.005 Mn2+ + 0.005 Na+ + 0.005 Cl- + 0.005 BIOT + 0.005 PAN + 0.005 Nicotinamide + 0.005 ABEE + 0.005 Riboflavin + 0.005 Thiamin + 0.005 Co2+ + 0.005 Mg + 0.005 Ca2+ + 0.005 Fe2+ + 0.005 K+ + 0.005 Acetyl-CoA + 0.0005 CoA + 0.0005 FAD + 0.005 NAD + 0.005 NADH + 0.005 NADP + 0.005 NADPH + 0.005 ATP + 0.005 ADP + 0.5 Phosphate + 0.005 PPi + 0.005 GTP + 0.005 GDP → Cofactor Pool  (cytosol)

59. N-Acetylmuramoyl-Ala amidohydrolase (rxn02875_c), EC 3.5.1.28
   N-Acetylmuramoyl-Ala + H2O ⇌ N-Acetyl-D-muramoate + L-Alanine  (cytosol)
   Genes: heb:U063_1077 or kzo:NCTC404_02052 or bmyc:DJ92_3771

60. aminopeptidase (met-ala) (rxn30247_c)
   L-met-L-ala + H2O ⇌ L-Alanine + L-Methionine  (cytosol)

61. R06200 (rxn15597_c), EC 3.2.1.4, 3.2.1.91
   2 Cellulose + H2O ⇌ CELB  (cytosol)
   Genes: cfus:CYFUS_007541

62. 4-(phosphonooxy)threonine:NAD oxidoreductase (rxn11663_c), EC 1.1.1.262
   NAD + 4-(Phosphonooxy)-threonine → NADH + CO2 + 3-Amino-2-oxopropyl phosphate  (cytosol)
   Genes: hpy:HP1583 or rhj:HZY79_12550

63. L-lysine:[tRNA(Ile2)]-cytidine34 ligase (AMP-forming) (rxn16439_c), EC 6.3.4.19
   [tRNA(Ile2)]-cytidine34 + ATP + L-Lysine ⇌ [tRNA(Ile2)]-lysidine34 + H2O + PPi + AMP  (cytosol)
   Genes: fma:FMG_0996 or heb:U063_1031

64. 3-octaprenyl-4-hydroxybenzoate carboxy-lyase (rxn31691_c), EC 4.1.1.-
   2-Octaprenylphenol + CO2 → ADP + 3-Octaprenyl-4-hydroxybenzoate  (cytosol)
   Genes: heb:U063_1498 or heb:U063_1370

65. dTDPglucose 4-epimerase (rxn32605_c), EC 5.1.3.2
   dTDPglucose ⇌ dTDP-galactose  (cytosol)
   Genes: heb:U063_1409

66. Nicotinate Nucleotide Pyrophosphate Phosphoribosyltransferase Carboxylating (rxn31437_c)
   H+ + 5 PRPP + 3 Quinolinate → 13 CO + 6 PPi + 3 Nicotinate ribonucleotide  (cytosol)
   Genes: heb:U063_0063

67. O3-Acetyl-L-serine acetate-lyase (adding hydrogen sulfide) (rxn33241_c), EC 2.5.1.47, 2.5.1.49
   H2S2O3 + O-Acetyl-L-serine + trdrd ⇌ Sulfite + Acetate + H+ + L-Cysteine + trdox  (cytosol)
   Genes: heb:U063_0450

68. rxn11118 (rxn11118_c)
   2 L-Cysteine → 2 H+ + L-Cystine  (cytosol)

69. biotin synthase (ala-L producing) (rxn10089_c)
   L-Cysteine + Dethiobiotin → L-Alanine + 2 H+ + BIOT  (cytosol)

70. biotin-synthase--ala-L-producing (rxn13428_c)
   2 S-Adenosyl-L-methionine + L-Cysteine + Dethiobiotin → L-Alanine + 2 L-Methionine + BIOT + 2 Deoxyadenosine  (cytosol)

71. L-1-Pyrroline-3-hydroxy-5-carboxylate:NAD+ oxidoreductase (rxn31682_c), EC 1.5.1.12
   2 H2O + NAD + 3-Hydroxy-L-1-pyrroline-5-carboxylate → NADH + ADP + (2S,4R)-2-amino-4-hydroxypentanedioate  (cytosol)
   Genes: heb:U063_0396

72. L-1-Pyrroline-3-hydroxy-5-carboxylate:NADP+ oxidoreductase (rxn31683_c), EC 1.5.1.12
   2 H2O + NADP + 3-Hydroxy-L-1-pyrroline-5-carboxylate → NADPH + ADP + (2S,4R)-2-amino-4-hydroxypentanedioate  (cytosol)
   Genes: heb:U063_0396

73. L-serine:tRNASec ligase (AMP-forming) (rxn31730_c), EC 6.1.1.11
   tRNA(Sec) + ATP + L-Serine ⇌ 2 ADP + PPi + AMP + L-Seryl-tRNA(Sec)  (cytosol)
   Genes: heb:U063_1502

74. (5-L-Glutamyl)-Peptide:Se-Methylselenocysteine 5-Glutamyltransferase (rxn06817_c), EC 2.3.2.2
   Se-Methylselenocysteine + (5-L-Glutamyl)-peptide ⇌ 5-L-Glutamyl-Se-methylselenocysteine + Peptide  (cytosol)
   Genes: heb:U063_1434

75. gamma-glutamyltranspeptidase family protein (rxn31675_c), EC 2.3.2.2
   Leukotriene C4 + H2O ⇌ LTD4 + 2-Aminoglutaric acid  (cytosol)
   Genes: heb:U063_1434

76. Gamma Glutamyl Beta Aminopropiononitrile Amidohydrolase (rxn31443_c)
   2-Aminoglutaric acid + H+ + L-3-Cyanoalanine → gamma-Glutamyl-3-aminopropiononitrile + H2O + CO2  (cytosol)
   Genes: heb:U063_1434

77. aminopeptidase (gly-asn) (rxn30245_c)
   gly-L-asn + H2O ⇌ Glycine + L-Asparagine  (cytosol)

78. ASPAROXO-RXN (rxn19210_c), EC 2.6.1.-
   Glyoxalate + L-Asparagine ⇌ Glycine + 2-Oxosuccinamate  (cytosol)

79. Glycine/Sarcosine/Dimethylglycine N-Methyltransferase (rxn23650_c), EC 2.1.1.162
   3 S-Adenosyl-L-methionine + Glycine ⇌ 3 S-Adenosyl-homocysteine + 3 H+ + BET  (cytosol)

80. precorrin-6Y C5,15-methyltransferase (decarboxylating) (rxn04051_c), EC 2.1.1.132
   Cobalt-precorrin 6B + 2 S-Adenosyl-L-methionine ⇌ Cobalt-precorrin 8 + CO2 + 2 S-Adenosyl-homocysteine + H+  (cytosol)
   Genes: pbq:C3V37_02295

81. S-adenosyl-L-methionine:rRNA (guanine-N2-)-methyltransferase (rxn07214_c), EC 2.1.1.171, 2.1.1.172, 2.1.1.173
   rRNA + S-Adenosyl-L-methionine ⇌ rRNA containing N2-methylguanine + S-Adenosyl-homocysteine  (cytosol)
   Genes: abri:DFR85_07820 or heb:U063_1114 or ypac:CEW88_11935 or sde:Sde_1918

82. S-Adenosyl-L-methionine:tRNA (guanine-N1-)-methyltransferase (rxn11548_c)
   S-Adenosyl-L-methionine + tRNA guanine ⇌ tRNA containing N1-methylguanine + S-Adenosyl-homocysteine + H+  (cytosol)
   Genes: heb:U063_0203

83. DNA replication (dna_rxn)
   dATP + 0.5 dCTP + TTP + 0.5 dGTP + 4 ATP + H2O → DNA replication + 4 ADP + 4 Phosphate + PPi  (cytosol)

84. TECA4S (rxn10197_c)
   30 UDP-N-acetyl-D-galactosamine + H2O + 30 UDP-glucose ⇌ tcam + 30 UDP + 30 H+ + 30 UMP  (cytosol)

85. Minor Teichoic Acid Synthesis (N=30) (rxn05263_c)
   30 H2O + 30 UDP-glucose + 30 UDP-N-acetyl-D-galactosamine ⇌ tcam + 30 UDP + 60 H+ + 30 UMP  (cytosol)

86. CDP diacylglycerol inositon 3-phosphatidyltransferase (rxn10737_c)
   CDP-1,2-dihexadecanoylglycerol + L-Inositol ⇌ CMP + H+ + 1-Phosphatidyl-myo-inositol  (cytosol)

87. phospholipase C (rxn10633_c)
   1-Phosphatidyl-myo-inositol + H2O ⇌ Inositol 1-phosphate + 1,2-Diacyl-sn-glycerol dihexadecanoyl + H+  (cytosol)

88. palmitoyl-UDP-glucosyltransferase (monoglucosyl) (rxn10280_c)
   UDP-glucose + 1,2-Diacyl-sn-glycerol dihexadecanoyl ⇌ UDP + Monoglucosyl-1,2 dipalmitoylglycerol  (cytosol)

89. Lipid composition (lipid_rxn)
   0.005 Phosphatidylglycerophosphate ditetradecanoyl + 0.005 Phosphatidylglycerophosphate dihexadecanoyl + 0.005 Phosphatidylglycerol dioctadecanoyl + 0.005 Diglucosyl-1,2 dipalmitoylglycerol + 0.005 Diglucosyl-1,2 dimyristoylglycerol + 0.005 Monoglucosyl-1,2 dipalmitoylglycerol + 0.005 Monoglucosyl-1,2 dimyristoylglycerol → Lipid  (cytosol)

90. palmitoyl-UDP-glucosyltransferase (diglucosyl) (rxn10271_c)
   UDP-glucose + Monoglucosyl-1,2 dipalmitoylglycerol ⇌ UDP + Diglucosyl-1,2 dipalmitoylglycerol  (cytosol)

91. rxn42256_c, EC 2.3.1.6
   CoA → Acetyl-CoA + Choline  (cytosol)

92. Acetyl-Coa Carboxylase (Biotin-Dependent) (rxn34705_c), EC 6.4.1.2
   Carboxybiotin-carboxyl-carrier protein + Acetyl-CoA ⇌ Holo-[carboxylase] + Malonyl-CoA  (cytosol)
   Genes: hps:HPSH_04090 or hpg:HPG27_898

93. biotin carboxylase (rxn34708_c), EC 6.3.4.14
   ATP + H2CO3 + Holo-[carboxylase] ⇌ ADP + Phosphate + H+ + Carboxybiotin-carboxyl-carrier protein  (cytosol)
   Genes: heb:U063_1396

94. choline oxidase (rxn11744_c), EC 1.1.3.17
   H2O + 2 O2 + Choline → BET + 2 H2O2 + H+  (cytosol)

95. Phosphatidylglycerol synthase (n-C18:0) (rxn09113_c), EC 2.7.8.5
   CDP-1,2-dioctadecanoylglycerol + Glycerol-3-phosphate ⇌ Phosphatidylglycerophosphate dioctadecanoyl + CMP  (cytosol)

96. phosphatidylglycerol phosphate phosphatase (n-C18:0) (rxn39056_c), EC 3.1.3.27
   H2O + Phosphatidylglycerophosphate dioctadecanoyl ⇌ Phosphate + H+ + Phosphatidylglycerol dioctadecanoyl  (cytosol)

97. acyl-CoA:malonyl-CoA C-acyltransferase (decarboxylating, oxoacyl- (rxn05017_c), EC 2.3.1.161
   Dihydromonacolin L → 11 NADPH + S-Adenosyl-L-methionine + Acetyl-CoA + 10 H+ + 8 Malonyl-CoA  (cytosol)

98. R Mevalonate Nadp Oxidoreductase Coa Acylating (rxn31425_c)
   2 Mevalonic acid + 2 NADP + 9 CoA → 9 HMG-CoA + 2 NADPH + 27 H+  (cytosol)

99. protoporphyrinogen oxidase (anaerobic) (rxn09180_c), EC 1.3.3.4
   3 Fumarate + ProtoporphyrinogenIX ⇌ 3 Succinate + Protoporphyrin  (cytosol)

100. Ferrochelatase, mitochondrial (rxn12990_c)
   Protoporphyrin ⇌ Heme  (cytosol)

101. protoporphyrinogen oxidase anaerobic (rxn13893_c)
   ProtoporphyrinogenIX ⇌ 6 H+ + Protoporphyrin  (cytosol)

102. Lysdh (rxn20059_c), EC 1.4.1.18
   NAD + L-Lysine → delta1-Piperideine-6-L-carboxylate + NADH + NH3 + 2 H+  (cytosol)

103. dihydrodipicolinate reductase (rxn11223_c)
   NADP + delta1-Piperideine-6-L-carboxylate → NADPH + H+ + Dihydrodipicolinate  (cytosol)

104. DIHYDRODIPICSYN-RXN (rxn30653_c)
   Dihydrodipicolinate → Pyruvate + L-Aspartate4-semialdehyde  (cytosol)

105. myristoyl-UDP-glucosyltransferase (monoglucosyl) (rxn10281_c)
   UDP-glucose + 1,2-Diacyl-sn-glycerol ditetradecanoyl ⇌ UDP + Monoglucosyl-1,2 dimyristoylglycerol  (cytosol)

106. myristoyl-UDP-glucosyltransferase (diglucosyl) (rxn10272_c)
   UDP-glucose + Monoglucosyl-1,2 dimyristoylglycerol ⇌ UDP + Diglucosyl-1,2 dimyristoylglycerol  (cytosol)

107. Sodium Pump (rxn18910_c), EC 3.6.3.9, 7.2.2.l
   H2O [extracellular] + ATP [cytosol] + 2 K+ [extracellular] + 3 Na+ [extracellular] ⇌ ADP [cytosol] + Phosphate [cytosol] + H+ [cytosol] + 2 K+ [cytosol] + 3 Na+ [cytosol]

108. rxn06477 (rxn06477_c)
   Cycloartenol ⇌ Zymosterol  (cytosol)

109. rxn03190 (rxn03190_c), EC 1.1.1.170, 1.1.1.270, 1.14.13.72
   Zymosterol + 2 CO2 → 6 NADPH + 6 O2 + 6 H+  (cytosol)

110. Phosphatidylglycerol synthase (n-C16:0) (rxn09111_c), EC 2.7.8.5
   Glycerol-3-phosphate + CDP-1,2-dihexadecanoylglycerol ⇌ CMP + Phosphatidylglycerophosphate dihexadecanoyl  (cytosol)

111. Phosphatidylglycerol synthase (n-C14:0) (rxn09109_c), EC 2.7.8.5
   Glycerol-3-phosphate + CDP-1,2-ditetradecanoylglycerol ⇌ CMP + Phosphatidylglycerophosphate ditetradecanoyl  (cytosol)